Pyrimidine catabolism in Lachnospira nov ERR1204071
Subsystem of AGORA2 Lachnospira nov ERR1204071, a genome-scale metabolic model of Lachnospira nov ERR1204071, version 2.01. It holds 7 reactions and 5 genes.
Reactions are grouped by the subsystem they have in other AGORA2 strains.

1. DCMP Deaminase, EC 3.5.4.12
   dCMP + Water + proton ⇌ dUMP + Ammonium  (cytoplasm)
   Genes: ERR1204071.contigs.RAST.CDS.2508
   Rhea 22927; KEGG R01663; MetaNetX MNXR97185

2. Deoxycytidine Deaminase, EC 3.5.4.5
   Deoxycytidine + Water + proton → Deoxyuridine + Ammonium  (cytoplasm)
   Genes: ERR1204071.contigs.RAST.CDS.2350
   Rhea 13436; KEGG R02485; MetaNetX MNXR97207

3. DUTP Diphosphatase, EC 3.6.1.-, 3.6.1.23, 3.6.1.9
   dUTP + Water → dUMP + proton + Diphosphate  (cytoplasm)
   Genes: ERR1204071.contigs.RAST.CDS.1978
   Rhea 10251; KEGG R02100; MetaNetX MNXR97822

4. P1,P4-Bis(5-nucleosyl)-tetraphosphate nucleotidohydrolase, EC 3.6.1.17
   Water + P1,P4-Bis(5-uridyl) tetraphosphate; UppppU ⇌ 2 proton + UMP + UTP  (cytoplasm)
   Genes: ERR1204071.contigs.RAST.CDS.2276
   MetaNetX MNXR73713

5. Cytidine Deaminase, EC 3.5.4.5
   Cytidine + Water + proton → Ammonium + Uridine  (cytoplasm)
   Genes: ERR1204071.contigs.RAST.CDS.2350
   Rhea 16072; KEGG R01878; MetaNetX MNXR97039

6. Pyrimidine-Nucleoside Phosphorylase (Uracil), EC 2.4.2.2, 2.4.2.3
   hydrogenphosphate + Uridine ⇌ alpha-D-Ribose 1-phosphate + uracil  (cytoplasm)
   Genes: ERR1204071.contigs.RAST.CDS.1062
   Rhea 24391; KEGG R01876; MetaNetX MNXR103377

7. pyrimidine nucleoside phosphorylase cytosine, EC 2.4.2.2
   cytosine + alpha-D-Ribose 1-phosphate ⇌ Cytidine + hydrogenphosphate  (cytoplasm)
   Genes: ERR1204071.contigs.RAST.CDS.1062
   MetaNetX MNXR4547

Genes: ERR1204071.contigs.RAST.CDS.2350, ERR1204071.contigs.RAST.CDS.2508, ERR1204071.contigs.RAST.CDS.1978, ERR1204071.contigs.RAST.CDS.1062, ERR1204071.contigs.RAST.CDS.2276